One subsystem of 1633135.0 (lanl/friendlyNets), a genome-scale metabolic model of Desulfosporosinus cupriresistens: 6 reactions and 5 genes.
The model file names no subsystems; reactions are grouped by the subsystem or pathway that their identifiers have in BiGG, VMH, KEGG or MetaCyc, so a group may be only a fragment of its pathway.

- BIOT + ATP → PPi + Biotinyl-5-AMP in the cytosol. Biotin:CoA ligase (AMP-forming) (EC 6.2.1.11, 6.3.4.10, 6.3.4.11), encoded by WP_068965425.1.
- Biotinyl-5-AMP + Apo-[carboxylase] ⇌ AMP + H+ + Holo-[carboxylase] in the cytosol. Biotinyl-5'-AMP:apo-[carboxylase] ligase (AMP-forming) (EC 6.3.4.10, 6.3.4.11, 6.3.4.15), encoded by WP_068965425.1.
- Pimeloyl-CoA + L-Alanine + H+ → CoA + CO2 + 8-Amino-7-oxononanoate in the cytosol. 6-Carboxyhexanoyl-CoA:L-alanine C-carboxyhexanoyltransferase (decarboxylating) (EC 2.3.1.47), encoded by WP_068962454.1 or WP_242877448.1.
- 8-Amino-7-oxononanoate + S-Adenosyl-L-methionine ⇌ 7-8-Diaminononanoate + S-Adenosyl-4-methylthio-2-oxobutanoate in the cytosol. S-Adenosyl-L-methionine:8-amino-7-oxononanoate aminotransferase (EC 2.6.1.62), encoded by WP_068963399.1.
- ATP + CO2 + 7-8-Diaminononanoate → Dethiobiotin + ADP + Phosphate + 3 H+ in the cytosol. 7,8-Diaminononanoate:carbon-dioxide cyclo-ligase (EC 6.3.3.3), encoded by WP_068963398.1.
- 7-Hydroxy-7-oxoheptanoyl-[acyl-carrier protein] + L-Alanine + H+ → CO2 + 8-Amino-7-oxononanoate + ACP in the cytosol. RXN-11484 (EC 2.3.1.47), encoded by WP_068962454.1 or WP_242877448.1.

Genes: WP_068965425.1, WP_068963399.1, WP_068963398.1, WP_068962454.1, WP_242877448.1

Subsystem: Biotin metabolism